filtered-Reactions.tbl (DriesClose/Validation-PaRMMoSaHN): gluconeogenesis III
Organism: an organism or community that the file does not name
13 reactions and 7 genes.

1. 2-phospho-D-glycerate hydro-lyase (phosphoenolpyruvate-forming), EC 4.2.1.11
   2-Phospho-D-glycerate ⇌ H2O + Phosphoenolpyruvate  (cytosol)
   Genes: BPNJPA_06610 or BPNJPA_13120
   KEGG R00658; MetaNetX MNXR97932

2. D-glucose-6-phosphate aldose-ketose-isomerase, EC 5.3.1.9
   D-glucose-6-phosphate ⇌ D-fructose-6-phosphate  (cytosol)
   Genes: BPNJPA_03435
   KEGG R00771; MetaNetX MNXR106678

3. beta-D-Glucose 6-phosphate ketol-isomerase, EC 5.3.1.9
   beta-D-Glucose 6-phosphate ⇌ D-fructose-6-phosphate  (cytosol)
   Genes: BPNJPA_03435

4. D-fructose-1,6-bisphosphate D-glyceraldehyde-3-phosphate-lyase (glycerone-phosphate-forming), EC 4.1.2.13, 4.1.2.7
   D-fructose-1,6-bisphosphate ⇌ Glycerone-phosphate + Glyceraldehyde3-phosphate  (cytosol)
   Genes: BPNJPA_01230
   KEGG R01068; MetaNetX MNXR99459

5. D-glyceraldehyde-3-phosphate aldose-ketose-isomerase, EC 5.3.1.1
   Glyceraldehyde3-phosphate ⇌ Glycerone-phosphate  (cytosol)
   Genes: BPNJPA_06125
   KEGG R01015; MetaNetX MNXR104918

6. Sedoheptulose 1,7-bisphosphate D-glyceraldehyde-3-phosphate-lyase, EC 4.1.2.13, 4.1.2.7
   Sedoheptulose 1,7-bisphosphate ⇌ Glycerone-phosphate + D-Erythrose4-phosphate  (cytosol)
   Genes: BPNJPA_01230
   KEGG R01829; MetaNetX MNXR99461

7. D-Fructose 1-phosphate D-glyceraldehyde-3-phosphate-lyase, EC 4.1.2.13, 4.1.2.7
   D-fructose-1-phosphate ⇌ Glycerone-phosphate + D-Glyceraldehyde  (cytosol)
   Genes: BPNJPA_01230
   KEGG R02568; MetaNetX MNXR99460

8. beta-D-fructose-1,6-bisphosphate D-glyceraldehyde-3-phosphate-lyase (glycerone-phosphate-forming), EC 4.1.2.13, 4.1.2.7
   1,6-di-O-phosphonato-beta-D-fructofuranose ⇌ Glycerone-phosphate + Glyceraldehyde3-phosphate  (cytosol)
   Genes: BPNJPA_01230

9. D-Glyceraldehyde-3-phosphate:NAD+ oxidoreductase(phosphorylating), EC 1.2.1.12
   Phosphate + NAD + Glyceraldehyde3-phosphate ⇌ H+ + NADH + 1,3-Bisphospho-D-glycerate  (cytosol)
   Genes: BPNJPA_06115
   KEGG R01061; MetaNetX MNXR100040

10. ATP:3-phospho-D-glycerate 1-phosphotransferase, EC 2.7.2.3
   ATP + 3-Phosphoglycerate ⇌ ADP + 1,3-Bisphospho-D-glycerate  (cytosol)
   Genes: BPNJPA_06120
   KEGG R01512; MetaNetX MNXR102538

11. alpha-D-Glucose 6-phosphate ketol-isomerase, EC 5.3.1.9
   D-glucose-6-phosphate ⇌ beta-D-Glucose 6-phosphate  (cytosol)
   Genes: BPNJPA_03435

12. 3-Phospho-D-erythronate hydro-lyase, EC 4.2.1.11
   3-Phospho-D-erythronate ⇌ H2O + Phosphoenol-4-deoxy-3-tetrulosonate  (cytosol)
   Genes: BPNJPA_06610 or BPNJPA_13120
   KEGG R04206; MetaNetX MNXR108733

13. alpha-D-Glucose 6-phosphate ketol-isomerase, EC 5.3.1.9
   6-O-phosphonato-alpha-D-glucopyranose ⇌ 6-O-phosphonato-beta-D-fructofuranose  (cytosol)
   Genes: BPNJPA_03435